UTP and CTP dephosphorylation I in an organism or community that the file does not name
Subsystem of GCA_025148125.1 (dienerlab/2026_strain_course), a genome-scale metabolic model of an organism or community that the file does not name. It holds 3 reactions and 9 genes.

1. ATP phosphohydrolase (protein-secreting), EC 7.1.2.2
   H2O + ATP => Phosphate + H+ + ADP  (cytosol)
   Genes: CP102267_1_263 or CP102267_1_3550 or CP102267_1_4067 or CP102267_1_2250 or CP102267_1_2253 or CP102267_1_3709 or CP102267_1_520 or CP102267_1_545

2. UTP:ammonia ligase(ADP-forming), EC 6.3.4.2
   NH3 + ATP + UTP => Phosphate + 2 H+ + ADP + CTP  (cytosol)
   Genes: CP102267_1_1297

3. UTP:L-glutamine amido-ligase (ADP-forming), EC 6.3.4.2
   H2O + ATP + L-Glutamine + UTP => Phosphate + 2 H+ + ADP + L-Glutamate + CTP  (cytosol)
   Genes: CP102267_1_1297

Genes: CP102267_1_263, CP102267_1_3550, CP102267_1_4067, CP102267_1_2250, CP102267_1_2253, CP102267_1_3709, CP102267_1_520, CP102267_1_545, CP102267_1_1297